One subsystem of Model Exported from COBRA Toolbox (emilpaulitz/PCM), a genome-scale metabolic model of an organism or community that the file does not name: 7 reactions and 4 genes.

1. riboflavin synthase; 2.5.1.9
   2 6,7-Dimethyl-8-(D-ribityl)lumazine + 249.794 prot_G00479 => Riboflavin + 5-Amino-6-(1-D-ribitylamino)uracil  (chloroplast)
   Genes: ATTsu_0_2G20550
   Rhea 20772, 20773; KEGG R00066; MetaNetX MNXR198700

2. 5-amino-6-(5-phospho-D-ribitylamino)uracil phosphohydrolase (reversible), EC 3.1.3.104
   Orthophosphate + 2 H+, proton + 5-Amino-6-(1-D-ribitylamino)uracil + 3.52163 prot_G01123 => H2O, water + 5-Amino-6-(5'-phospho-D-ribitylamino)uracil  (chloroplast)
   Genes: ATTsu_0_4G18850
   Rhea 25197, 25198; KEGG R07280; MetaNetX MNXR198898

3. GTP 7,8-8,9-dihydrolase (diphosphate-forming), EC 3.5.4.25
   4 H2O, water + Guanosine triphosphate + 0.0316512 prot_G01299 => 2 Orthophosphate + Formate + H+, proton + 2,5-Diamino-6-(5-phospho-D-ribosylamino)pyrimidin-4(3H)-one  (chloroplast)
   Genes: ATTsu_0_5G62990
   Rhea 23704, 23705; KEGG R00425; MetaNetX MNXR198475

4. GTP 7,8-8,9-dihydrolase (diphosphate-forming) (reversible), EC 3.5.4.25
   2 Orthophosphate + Formate + H+, proton + 2,5-Diamino-6-(5-phospho-D-ribosylamino)pyrimidin-4(3H)-one + 0.0316512 prot_G01299 => 4 H2O, water + Guanosine triphosphate  (chloroplast)
   Genes: ATTsu_0_5G62990
   Rhea 23704, 23705; KEGG R00425; MetaNetX MNXR198475

5. diaminohydroxyphosphoribosylaminopyrimidine deaminase; 3.5.4.26
   H2O, water + H+, proton + 2,5-Diamino-6-(5-phospho-D-ribosylamino)pyrimidin-4(3H)-one + 2.45614 prot_G01154 => 5-Amino-6-(5'-phosphoribosylamino)uracil + Ammonia  (chloroplast)
   Genes: ATTsu_0_4G28170
   Rhea 21868, 21869; KEGG R03459; MetaNetX MNXR198551

6. aminodioxyphosphoribosylaminopyrimidine reductase; 1.1.1.193
   NADPH + H+, proton + 5-Amino-6-(5'-phosphoribosylamino)uracil + 1.67493 prot_G01154 => NADP+ + 5-Amino-6-(5'-phospho-D-ribitylamino)uracil  (chloroplast)
   Genes: ATTsu_0_4G28170
   Rhea 17845, 17846; KEGG R03458; MetaNetX MNXR198874

7. 5-amino-6-(5-phospho-D-ribitylamino)uracil phosphohydrolase, EC 3.1.3.104
   H2O, water + 5-Amino-6-(5'-phospho-D-ribitylamino)uracil + 3.52163 prot_G01123 => Orthophosphate + 2 H+, proton + 5-Amino-6-(1-D-ribitylamino)uracil  (chloroplast)
   Genes: ATTsu_0_4G18850
   Rhea 25197, 25198; KEGG R07280; MetaNetX MNXR198898

Subsystem: MetaCyc:flavin biosynthesis I (bacteria and plants)